GCA_000297775.1 (dienerlab/2026_strain_course): anteiso-branched-chain fatty acid biosynthesis
Organism: an organism or community that the file does not name
87 reactions and 12 genes.

- 2-Oxoglutarate + L-Leucine <-> L-Glutamate + 4MOP in the cytosol. L-Leucine:2-oxoglutarate aminotransferase (EC 2.6.1.6, 2.6.1.42), encoded by JH815513_1_412.
- 2-Oxoglutarate + L-Valine <-> L-Glutamate + 3-Methyl-2-oxobutanoate in the cytosol. L-Valine:2-oxoglutarate aminotransferase (EC 2.6.1.6, 2.6.1.42), encoded by JH815513_1_412.
- 2-Oxoglutarate + L-Isoleucine <-> L-Glutamate + 3MOP in the cytosol. L-Isoleucine:2-oxoglutarate aminotransferase (EC 2.6.1.6, 2.6.1.42), encoded by JH815513_1_412.
- H+ + NADH + (2E)-Dodecenoyl-[acp] -> NAD + Dodecanoyl-ACP in the cytosol. Dodecanoyl-[acyl-carrier protein]:malonyl-CoA C-acyltransferase(decarboxylating, oxoacyl- and enoyl-reducing) (EC 2.3.1.85, 2.3.1.86), encoded by JH815513_1_159 or JH815513_1_61 or JH815513_1_62 or JH815514_1_201 or JH815514_1_47 or JH815518_1_132.
- H+ + Dodecanoyl-ACP + Malonyl-acyl-carrierprotein- -> CO2 + 3-oxotetradecanoyl-acp + ACP in the cytosol. dodecanoyl-[acyl-carrier-protein]:malonyl-[acyl-carrier-protein] C-acyltransferase (decarboxylating) (EC 2.3.1.179, 2.3.1.41), encoded by JH815513_1_159 or JH815513_1_288 or JH815513_1_292 or JH815513_1_61 or JH815513_1_62 or JH815514_1_201 or JH815514_1_47.
- NADP + HMA <-> H+ + NADPH + 3-oxotetradecanoyl-acp in the cytosol. (3R)-3-Hydroxytetradecanoyl-[acyl-carrier-protein]:NADP+ oxidoreductase (EC 2.3.1.85, 2.3.1.86), encoded by JH815513_1_159 or JH815513_1_290 or JH815513_1_61 or JH815513_1_62 or JH815514_1_201 or JH815514_1_47.
- H2O + Dodecanoyl-ACP -> H+ + ACP + ddca in the cytosol. Dodecanoyl-[acyl-carrier-protein] hydrolase (EC 3.1.2.21), encoded by JH815519_1_159 or JH815519_1_173.
- (R)-3-Hydroxybutanoyl-[acyl-carrier protein] -> H2O + But-2-enoyl-[acyl-carrier protein] in the cytosol. (3R)-3-Hydroxybutanoyl-[acyl-carrier-protein] hydro-lyase (EC 4.2.1.59), no gene assigned.
- H+ + NADH + But-2-enoyl-[acyl-carrier protein] -> NAD + Butyryl-ACP in the cytosol. Butyryl-[acyl-carrier protein]:malonyl-CoA C-acyltransferase(decarboxylating, oxoacyl- and enoyl-reducing) (EC 2.3.1.85, 2.3.1.86), encoded by JH815513_1_159 or JH815513_1_61 or JH815513_1_62 or JH815514_1_201 or JH815514_1_47 or JH815518_1_132.
- H+ + Butyryl-ACP + Malonyl-acyl-carrierprotein- -> CO2 + 3-Oxohexanoyl-[acp] + ACP in the cytosol. butyryl-[acyl-carrier protein]:malonyl-[acyl-carrier-protein] C-acyltransferase (decarboxylating) (EC 2.3.1.179, 2.3.1.41), encoded by JH815513_1_159 or JH815513_1_288 or JH815513_1_292 or JH815513_1_61 or JH815513_1_62 or JH815514_1_201 or JH815514_1_47.
- NADP + D-3-Hydroxyhexanoyl-[acp] <-> H+ + NADPH + 3-Oxohexanoyl-[acp] in the cytosol. (3R)-3-Hydroxyhexanoyl-[acyl-carrier-protein]:NADP+ oxidoreductase (EC 2.3.1.85, 2.3.1.86), encoded by JH815513_1_159 or JH815513_1_290 or JH815513_1_61 or JH815513_1_62 or JH815514_1_201 or JH815514_1_47.
- H+ + NADPH + But-2-enoyl-[acyl-carrier protein] -> NADP + Butyryl-ACP in the cytosol. Butyryl-[acyl-carrier protein]:malonyl-CoA C-acyltransferase(decarboxylating, oxoacyl- and enoyl-reducing and thioester-hydrolysing) (EC 1.3.1.10, 1.3.1.104, 1.3.1.39), encoded by JH815518_1_132.
- (R)-3-Hydroxyacyl-[acyl-carrier protein] <-> H2O + But-2-enoyl-[acyl-carrier protein] in the cytosol. 3-hydroxyacyl-[acyl-carrier-protein] dehydratase (n-C4:0) (EC 4.2.1.59), no gene assigned.
- D-3-Hydroxyhexanoyl-[acp] <-> H2O + (2E)-Hexenoyl-[acp] in the cytosol. (3R)-3-Hydroxybutanoyl-[acyl-carrier-protein] hydro-lyase (EC 2.3.1.85, 2.3.1.86), encoded by JH815513_1_159 or JH815513_1_61 or JH815513_1_62 or JH815514_1_201 or JH815514_1_47.
- H+ + NADH + (2E)-Hexenoyl-[acp] -> NAD + Hexanoyl-ACP in the cytosol. Hexanoyl-[acyl-carrier protein]:malonyl-CoA C-acyltransferase(decarboxylating, oxoacyl- and enoyl-reducing) (EC 2.3.1.85, 2.3.1.86), encoded by JH815513_1_159 or JH815513_1_61 or JH815513_1_62 or JH815514_1_201 or JH815514_1_47 or JH815518_1_132.
- H+ + Hexanoyl-ACP + Malonyl-acyl-carrierprotein- -> CO2 + 3-oxooctanoyl-acp + ACP in the cytosol. hexanoyl-[acyl-carrier protein]:malonyl-[acyl-carrier-protein] C-acyltransferase (decarboxylating) (EC 2.3.1.179, 2.3.1.41), encoded by JH815513_1_159 or JH815513_1_288 or JH815513_1_292 or JH815513_1_61 or JH815513_1_62 or JH815514_1_201 or JH815514_1_47.
- NADP + (R)-3-Hydroxyoctanoyl-[acyl-carrier protein] <-> H+ + NADPH + 3-oxooctanoyl-acp in the cytosol. (3R)-3-Hydroxyoctanoyl-[acyl-carrier-protein]:NADP+ oxidoreductase (EC 2.3.1.85, 2.3.1.86), encoded by JH815513_1_159 or JH815513_1_290 or JH815513_1_61 or JH815513_1_62 or JH815514_1_201 or JH815514_1_47.
- H+ + NADPH + (2E)-Hexenoyl-[acp] -> NADP + Hexanoyl-ACP in the cytosol. Hexanoyl-[acyl-carrier protein]:oxoacyl- and enoyl-reducing and thioester-hydrolysing) (EC 2.3.1.85, 2.3.1.86), encoded by JH815513_1_159 or JH815513_1_61 or JH815513_1_62 or JH815514_1_201 or JH815514_1_47 or JH815518_1_132.
- R-3-hydroxypalmitoyl-acyl-carrierprotein- <-> H2O + (2E)-Hexadecenoyl-[acp] in the cytosol. (3R)-3-Hydroxypalmitoyl-[acyl-carrier-protein] hydro-lyase (EC 2.3.1.85, 2.3.1.86), encoded by JH815513_1_159 or JH815513_1_61 or JH815513_1_62 or JH815514_1_201 or JH815514_1_47.
- H+ + NADH + (2E)-Hexadecenoyl-[acp] -> NAD + hexadecanoyl-acp in the cytosol. Hexadecanoyl-[acyl-carrier protein]:malonyl-CoA C-acyltransferase(decarboxylating, oxoacyl- and enoyl-reducing) (EC 2.3.1.85, 2.3.1.86), encoded by JH815513_1_159 or JH815513_1_61 or JH815513_1_62 or JH815514_1_201 or JH815514_1_47 or JH815518_1_132.
- H+ + NADPH + (2E)-Hexadecenoyl-[acp] -> NADP + hexadecanoyl-acp in the cytosol. Hexadecanoyl-[acyl-carrier protein:malonyl-CoA C-acyltransferase(decarboxylating, oxoacyl- and enoyl-reducing and thioester-hydrolysing) (EC 2.3.1.85, 2.3.1.86), encoded by JH815513_1_159 or JH815513_1_61 or JH815513_1_62 or JH815514_1_201 or JH815514_1_47 or JH815518_1_132.
- H+ + NADH + (2E)-Hexadecenoyl-[acp] -> NAD + Palmitoyl-ACP in the cytosol. trans hexadecenoyl-[acp] reductase (EC 1.3.1.9), encoded by JH815518_1_132.
- H+ + NADPH + (2E)-Hexadecenoyl-[acp] <-> NADP + Palmitoyl-ACP in the cytosol. trans hexadecenoyl-[acp] reductase (NADPH, B-specific) (EC 1.3.1.10, 1.3.1.104, 1.3.1.39), encoded by JH815518_1_132.
- (R)-3-Hydroxyoctanoyl-[acyl-carrier protein] -> H2O + (2E)-Octenoyl-[acp] in the cytosol. (3R)-3-Hydroxybutanoyl-[acyl-carrier-protein] hydro-lyase (EC 2.3.1.85, 2.3.1.86), encoded by JH815513_1_159 or JH815513_1_61 or JH815513_1_62 or JH815514_1_201 or JH815514_1_47.
- H+ + NADH + (2E)-Octenoyl-[acp] -> NAD + Octanoyl-ACP in the cytosol. Octanoyl-[acyl-carrier protein]:malonyl-CoA C-acyltransferase(decarboxylating, oxoacyl- and enoyl-reducing) (EC 2.3.1.85, 2.3.1.86), encoded by JH815513_1_159 or JH815513_1_61 or JH815513_1_62 or JH815514_1_201 or JH815514_1_47 or JH815518_1_132.
- H+ + Octanoyl-ACP + Malonyl-acyl-carrierprotein- -> CO2 + 3-oxodecanoyl-acp + ACP in the cytosol. Octanoyl-[acyl-carrier protein]:malonyl-[acyl-carrier-protein] C-acyltransferase (decarboxylating) (EC 2.3.1.179, 2.3.1.41), encoded by JH815513_1_159 or JH815513_1_288 or JH815513_1_292 or JH815513_1_61 or JH815513_1_62 or JH815514_1_201 or JH815514_1_47.
- H+ + NADPH + 3-oxodecanoyl-acp -> NADP + (R)-3-Hydroxydecanoyl-[acyl-carrier protein] in the cytosol. (3R)-3-Hydroxydecanoyl-[acyl-carrier-protein]:NADP+ oxidoreductase (EC 2.3.1.85, 2.3.1.86), encoded by JH815513_1_159 or JH815513_1_290 or JH815513_1_61 or JH815513_1_62 or JH815514_1_201 or JH815514_1_47.
- (R)-3-Hydroxydecanoyl-[acyl-carrier protein] <-> H2O + (2E)-Decenoyl-[acp] in the cytosol. (3R)-3-Hydroxybutanoyl-[acyl-carrier-protein] hydro-lyase (EC 2.3.1.85, 2.3.1.86), encoded by JH815513_1_159 or JH815513_1_61 or JH815513_1_62 or JH815514_1_201 or JH815514_1_47.
- H+ + NADH + (2E)-Decenoyl-[acp] -> NAD + Decanoyl-ACP in the cytosol. Decanoyl-[acyl-carrier protein]:malonyl-CoA C-acyltransferase(decarboxylating, oxoacyl- and enoyl-reducing) (EC 2.3.1.85, 2.3.1.86), encoded by JH815513_1_159 or JH815513_1_61 or JH815513_1_62 or JH815514_1_201 or JH815514_1_47 or JH815518_1_132.
- H+ + Decanoyl-ACP + Malonyl-acyl-carrierprotein- -> CO2 + 3-oxododecanoyl-acp + ACP in the cytosol. Decanoyl-[acyl-carrier protein]:malonyl-[acyl-carrier-protein] C-acyltransferase (decarboxylating) (EC 2.3.1.179, 2.3.1.41), encoded by JH815513_1_159 or JH815513_1_288 or JH815513_1_292 or JH815513_1_61 or JH815513_1_62 or JH815514_1_201 or JH815514_1_47.
- NADP + D-3-Hydroxydodecanoyl-[acp] <-> H+ + NADPH + 3-oxododecanoyl-acp in the cytosol. (3R)-3-Hydroxydodecanoyl-[acyl-carrier-protein]:NADP+ oxidoreductase (EC 2.3.1.85, 2.3.1.86), encoded by JH815513_1_159 or JH815513_1_290 or JH815513_1_61 or JH815513_1_62 or JH815514_1_201 or JH815514_1_47.
- H2O + Decanoyl-ACP -> H+ + ACP + Decanoate in the cytosol. fatty-acyl-ACP hydrolase (EC 3.1.2.14), no gene assigned.
- H+ + NADPH + (2E)-Decenoyl-[acp] -> NADP + Decanoyl-ACP in the cytosol. Decanoyl-[acyl-carrier protein]:malonyl-CoA C-acyltransferase(decarboxylating, oxoacyl- and enoyl-reducing and thioester-hydrolysing) (EC 2.3.1.85, 2.3.1.86), encoded by JH815513_1_159 or JH815513_1_61 or JH815513_1_62 or JH815514_1_201 or JH815514_1_47 or JH815518_1_132.
- H2O + Octanoyl-ACP -> H+ + ACP + octanoate in the cytosol. fatty-acyl-ACP hydrolase (EC 3.1.2.14), no gene assigned.
- H+ + NADPH + (2E)-Octenoyl-[acp] -> NADP + Octanoyl-ACP in the cytosol. Octanoyl-[acyl-carrier protein]:malonyl-CoA C-acyltransferase(decarboxylating, oxoacyl- and enoyl-reducing and thioester-hydrolysing) (EC 2.3.1.85, 2.3.1.86), encoded by JH815513_1_159 or JH815513_1_61 or JH815513_1_62 or JH815514_1_201 or JH815514_1_47 or JH815518_1_132.
- HMA <-> H2O + (2E)-Tetradecenoyl-[acp] in the cytosol. (3R)-3-Hydroxypalmitoyl-[acyl-carrier-protein] hydro-lyase (EC 2.3.1.85, 2.3.1.86), encoded by JH815513_1_159 or JH815513_1_61 or JH815513_1_62 or JH815514_1_201 or JH815514_1_47.
- H+ + NADH + (2E)-Tetradecenoyl-[acp] -> NAD + Myristoyl-ACP in the cytosol. Tetradecanoyl-[acyl-carrier protein]:malonyl-CoA C-acyltransferase(decarboxylating, oxoacyl- and enoyl-reducing) (EC 2.3.1.85, 2.3.1.86), encoded by JH815513_1_159 or JH815513_1_61 or JH815513_1_62 or JH815514_1_201 or JH815514_1_47 or JH815518_1_132.
- H+ + Myristoyl-ACP + Malonyl-acyl-carrierprotein- -> CO2 + 3-oxohexadecanoyl-acp + ACP in the cytosol. Tetradecanoyl-[acyl-carrier protein]:malonyl-[acyl-carrier-protein] C-acyltransferase (decarboxylating) (EC 2.3.1.179, 2.3.1.41), encoded by JH815513_1_159 or JH815513_1_288 or JH815513_1_292 or JH815513_1_61 or JH815513_1_62 or JH815514_1_201 or JH815514_1_47.
- NADP + R-3-hydroxypalmitoyl-acyl-carrierprotein- <-> H+ + NADPH + 3-oxohexadecanoyl-acp in the cytosol. (3R)-3-Hydroxypalmitoyl-[acyl-carrier-protein]:NADP+ oxidoreductase (EC 2.3.1.85, 2.3.1.86), encoded by JH815513_1_159 or JH815513_1_290 or JH815513_1_61 or JH815513_1_62 or JH815514_1_201 or JH815514_1_47.
- H2O + Myristoyl-ACP -> H+ + ACP + Myristic acid in the cytosol. fatty-acyl-ACP hydrolase (EC 3.1.2.14), no gene assigned.
- H+ + NADPH + (2E)-Tetradecenoyl-[acp] -> NADP + Myristoyl-ACP in the cytosol. Tetradecanoyl-[acyl-carrier protein]:malonyl-CoA C-acyltransferase(decarboxylating, oxoacyl- and enoyl-reducing and thioester-hydrolysing) (EC 2.3.1.85, 2.3.1.86), encoded by JH815513_1_159 or JH815513_1_61 or JH815513_1_62 or JH815514_1_201 or JH815514_1_47 or JH815518_1_132.
- NADP + (R)-3-Hydroxybutanoyl-[acyl-carrier protein] <-> H+ + NADPH + Acetoacetyl-ACP in the cytosol. (3R)-3-Hydroxybutanoyl-[acyl-carrier protein]:NADP+ oxidoreductase (EC 2.3.1.85, 2.3.1.86), encoded by JH815513_1_159 or JH815513_1_290 or JH815513_1_61 or JH815513_1_62 or JH815514_1_201 or JH815514_1_47.
- H+ + Malonyl-acyl-carrierprotein- + Acetyl-ACP -> CO2 + Acetoacetyl-ACP + ACP in the cytosol. Acyl-[acyl-carrier-protein]:malonyl-[acyl-carrier-protein] C-acyltransferase (decarboxylating) (EC 2.3.1.179, 2.3.1.41), encoded by JH815513_1_159 or JH815513_1_288 or JH815513_1_292 or JH815513_1_61 or JH815513_1_62 or JH815514_1_201 or JH815514_1_47.
- H+ + NADPH + (2E)-Dodecenoyl-[acp] -> NADP + Dodecanoyl-ACP in the cytosol. Dodecanoyl-[acyl-carrier protein]: malonyl-CoA C-acyltransferase(decarboxylating, oxoacyl- and enoyl-reducing and thioester-hydrolysing) (EC 2.3.1.85, 2.3.1.86), encoded by JH815513_1_159 or JH815513_1_61 or JH815513_1_62 or JH815514_1_201 or JH815514_1_47 or JH815518_1_132.
- H+ + NADPH + 4-methyl-3-oxo-hexanoyl-ACP <-> NADP + 4-methyl-3-hydroxy-hexanoyl-ACP in the cytosol. 4-methyl-3-oxo-hexanoyl-ACP:NADP+ oxidoreductase (EC 1.1.1.100), encoded by JH815513_1_290.
- H+ + NADPH + 6-methyl-3-oxo-octanoyl-ACP <-> NADP + 6-methyl-3-hydroxy-octanoyl-ACP in the cytosol. 6-methyl-3-oxo-octanoyl-ACP:NADP+ oxidoreductase (EC 1.1.1.100), encoded by JH815513_1_290.
- H+ + NADPH + 8-methyl-3-oxo-decanoyl-ACP <-> NADP + 8-methyl-3-hydroxy-decanoyl-ACP in the cytosol. 8-methyl-3-oxo-decanoyl-ACP:NADP+ oxidoreductase (EC 1.1.1.100), encoded by JH815513_1_290.
- H+ + NADPH + 10-methyl-3-oxo-dodecanoyl-ACP <-> NADP + 10-methyl-3-hydroxy-dodecanoyl-ACP in the cytosol. 10-methyl-3-oxo-dodecanoyl-ACP:NADP+ oxidoreductase (EC 1.1.1.100), encoded by JH815513_1_290.
- H+ + NADPH + 12-methyl-3-oxo-tetra-decanoyl-ACP <-> NADP + 12-methyl-3-hydroxy-tetra-decanoyl-ACP in the cytosol. 12-methyl-3-oxo-tetra-decanoyl-ACP:NADP+ oxidoreductase (EC 1.1.1.100), encoded by JH815513_1_290.
- H+ + NADPH + 14-methyl-3-oxo-hexa-decanoyl-ACP <-> NADP + 14-methyl-3-hydroxy-hexa-decanoyl-ACP in the cytosol. 14-methyl-3-oxo-hexa-decanoyl-ACP:NADP+ oxidoreductase (EC 1.1.1.100), encoded by JH815513_1_290.
- H+ + NADPH + 5-methyl-3-oxo-hexanoyl-ACP <-> NADP + 5-methyl-3-hydroxy-hexanoyl-ACP in the cytosol. 5-methyl-3-oxo-hexanoyl-ACP:NADP+ oxidoreductase (EC 1.1.1.100), encoded by JH815513_1_290.
- H+ + NADPH + 7-methyl-3-oxo-octanoyl-ACP <-> NADP + 7-methyl-3-hydroxy-octanoyl-ACP in the cytosol. 7-methyl-3-oxo-octanoyl-ACP:NADP+ oxidoreductase (EC 1.1.1.100), encoded by JH815513_1_290.
- H+ + NADPH + 9-methyl-3-oxo-decanoyl-ACP <-> NADP + 9-methyl-3-hydroxy-decanoyl-ACP in the cytosol. 9-methyl-3-oxo-decanoyl-ACP:NADP+ oxidoreductase (EC 1.1.1.100), encoded by JH815513_1_290.
- H+ + NADPH + 11-methyl-3-oxo-dodecanoyl-ACP <-> NADP + 11-methyl-3-hydroxy-dodecanoyl-ACP in the cytosol. 11-methyl-3-oxo-dodecanoyl-ACP:NADP+ oxidoreductase (EC 1.1.1.100), encoded by JH815513_1_290.
- H+ + NADPH + 13-methyl-3-oxo-tetra-decanoyl-ACP <-> NADP + 13-methyl-3-hydroxy-tetra-decanoyl-ACP in the cytosol. 13-methyl-3-oxo-tetra-decanoyl-ACP:NADP+ oxidoreductase (EC 1.1.1.100), encoded by JH815513_1_290.
- H+ + NADPH + 15-methyl-3-oxo-hexa-decanoyl-ACP <-> NADP + 15-methyl-3-hydroxy-hexa-decanoyl-ACP in the cytosol. 15-methyl-3-oxo-hexa-decanoyl-ACP:NADP+ oxidoreductase (EC 1.1.1.100), encoded by JH815513_1_290.
- H+ + NADPH + 4-methyl-3-oxo-pentanoyl-ACP <-> NADP + 4-methyl-3-hydroxy-pentanoyl-ACP in the cytosol. 4-methyl-3-oxo-pentanoyl-ACP:NADP+ oxidoreductase (EC 1.1.1.100), encoded by JH815513_1_290.
- H+ + NADPH + 6-methyl-3-oxo-heptanoyl-ACP <-> NADP + 6-methyl-3-hydroxy-heptanoyl-ACP in the cytosol. 6-methyl-3-oxo-heptanoyl-ACP:NADP+ oxidoreductase (EC 1.1.1.100), encoded by JH815513_1_290.
- H+ + NADPH + 8-methyl-3-oxo-nonanoyl-ACP <-> NADP + 8-methyl-3-hydroxy-nonanoyl-ACP in the cytosol. 8-methyl-3-oxo-nonanoyl-ACP:NADP+ oxidoreductase (EC 1.1.1.100), encoded by JH815513_1_290.
- H+ + NADPH + 10-methyl-3-oxo-undecanoyl-ACP <-> NADP + 10-methyl-3-hydroxy-undecanoyl-ACP in the cytosol. 10-methyl-3-oxo-undecanoyl-ACP:NADP+ oxidoreductase (EC 1.1.1.100), encoded by JH815513_1_290.
- H+ + NADPH + 12-methyl-3-oxo-tridecanoyl-ACP <-> NADP + 12-methyl-3-hydroxy-tridecanoyl-ACP in the cytosol. 12-methyl-3-oxo-tridecanoyl-ACP:NADP+ oxidoreductase (EC 1.1.1.100), encoded by JH815513_1_290.
- H+ + NADPH + 14-methyl-3-oxo-pentadecanoyl-ACP <-> NADP + 14-methyl-3-hydroxy-pentadecanoyl-ACP in the cytosol. 14-methyl-3-oxo-pentadecanoyl-ACP:NADP+ oxidoreductase (EC 1.1.1.100), encoded by JH815513_1_290.
- H+ + NADPH + 3-Oxooctodecanoyl-ACP <-> NADP + 3-Hydroxyoctodecanoyl-ACP in the cytosol. 3-Hydroxyoctodecanoyl-ACP:NADP+ oxidoreductase (EC 1.1.1.100), encoded by JH815513_1_290.
- H+ + NADH + trans-2,3-Dehydroacyl-[acyl-carrier protein] -> NAD + Acyl-[acyl-carrier protein] in the cytosol. acyl-[acyl-carrier-protein]:NAD+ oxidoreductase (EC 1.3.1.9), encoded by JH815518_1_132.
- H+ + NADPH + trans-2,3-Dehydroacyl-[acyl-carrier protein] -> NADP + Acyl-[acyl-carrier protein] in the cytosol. Acyl-[acyl-carrier protein]:NADP+ oxidoreductase (A-specific) (EC 1.3.1.10, 1.3.1.104, 1.3.1.39), encoded by JH815518_1_132.
- R-3-hydroxypalmitoyl-acyl-carrierprotein- <-> H2O + 2-Hexadecenoyl-[acyl-carrier protein] in the cytosol. (3R)-3-Hydroxypalmitoyl-[acyl-carrier protein] hydro-lyase (EC 4.2.1.59), no gene assigned.
- H+ + NADH + (2E)-Octadecenoyl-[acp] -> NAD + Stearoyl-[acyl-carrier protein] in the cytosol. rxn07579 (EC 1.3.1.9), encoded by JH815518_1_132.
- H2O + Stearoyl-[acyl-carrier protein] -> H+ + ACP + ocdca in the cytosol. RXN-9548 (EC 3.1.2.14), no gene assigned.
- H+ + NADPH + 3-oxo-cis-dodec-5-enoyl-[acyl-carrier protein] <-> NADP + (R)-3-hydroxy-cis-dodec-5-enoyl-[acyl-carrier protein] in the cytosol. 3-oxoacyl-[acyl-carrier-protein] reductase (n-C12:1) (EC 1.1.1.100), encoded by JH815513_1_290.
- (R)-3-hydroxy-cis-dodec-5-enoyl-[acyl-carrier protein] -> H2O + trans-3-cis-5-dodecenoyl-[acyl-carrier protein] in the cytosol. 3-hydroxyacyl-[acyl-carrier-protein] dehydratase (n-C12:1) (EC 4.2.1.59), no gene assigned.
- H+ + NADH + trans-3-cis-5-dodecenoyl-[acyl-carrier protein] <-> NAD + cis-dodec-5-enoyl-[acyl-carrier protein] in the cytosol. enoyl-[acyl-carrier-protein] reductase (NADH) (n-C12:1) (EC 1.3.1.9), encoded by JH815518_1_132.
- H+ + NADPH + trans-3-cis-5-dodecenoyl-[acyl-carrier protein] <-> NADP + cis-dodec-5-enoyl-[acyl-carrier protein] in the cytosol. enoyl-[acyl-carrier-protein] reductase (NADPH) (n-C12:1) (EC 1.3.1.10, 1.3.1.104, 1.3.1.39), encoded by JH815518_1_132.
- H+ + NADPH + 3-oxo-cis-myristol-7-eoyl-[acyl-carrier protein] <-> NADP + (R)-3-hydroxy-cis-myristol-7-eoyl-[acyl-carrier protein] in the cytosol. 3-oxoacyl-[acyl-carrier-protein] reductase (n-C14:1) (EC 1.1.1.100), encoded by JH815513_1_290.
- (R)-3-hydroxy-cis-myristol-7-eoyl-[acyl-carrier protein] -> H2O + trans-3-cis-7-myristoleoyl-[acyl-carrier protein] in the cytosol. 3-hydroxyacyl-[acyl-carrier-protein] dehydratase (n-C14:1) (EC 4.2.1.59), no gene assigned.
- H+ + NADH + trans-3-cis-7-myristoleoyl-[acyl-carrier protein] <-> NAD + Tetradecenoyl-ACP in the cytosol. enoyl-[acyl-carrier-protein] reductase (NADH) (n-C14:1) (EC 1.3.1.9), encoded by JH815518_1_132.
- H+ + NADPH + trans-3-cis-7-myristoleoyl-[acyl-carrier protein] <-> NADP + Tetradecenoyl-ACP in the cytosol. enoyl-[acyl-carrier-protein] reductase (NADPH) (n-C14:1) (EC 1.3.1.10, 1.3.1.104, 1.3.1.39), encoded by JH815518_1_132.
- H+ + NADPH + 3-oxo-cis-palm-9-eoyl-[acyl-carrier protein] <-> NADP + (R)-3-hydroxy-cis-palm-9-eoyl-[acyl-carrier protein] in the cytosol. 3-oxoacyl-[acyl-carrier-protein] reductase (n-C16:1) (EC 1.1.1.100), encoded by JH815513_1_290.
- (R)-3-hydroxy-cis-palm-9-eoyl-[acyl-carrier protein] -> H2O + trans-3-cis-9-palmitoleoyl-[acyl-carrier protein] in the cytosol. 3-hydroxyacyl-[acyl-carrier-protein] dehydratase (n-C16:1) (EC 4.2.1.59), no gene assigned.
- H+ + NADH + trans-3-cis-9-palmitoleoyl-[acyl-carrier protein] <-> NAD + Hexadecenoyl-ACP in the cytosol. enoyl-[acyl-carrier-protein] reductase (NADH) (n-C16:1) (EC 1.3.1.9), encoded by JH815518_1_132.
- H+ + NADPH + trans-3-cis-9-palmitoleoyl-[acyl-carrier protein] <-> NADP + Hexadecenoyl-ACP in the cytosol. enoyl-[acyl-carrier-protein] reductase (NADPH) (n-C16:1) (EC 1.3.1.10, 1.3.1.104, 1.3.1.39), encoded by JH815518_1_132.
- H+ + NADPH + 3-Oxooctadecanoyl-[acyl-carrier protein] <-> NADP + R-3-Hydroxyoctadecanoyl-acyl-carrierprotein- in the cytosol. 3-oxoacyl-[acyl-carrier-protein] reductase (n-C18:0) (EC 1.1.1.100), encoded by JH815513_1_290.
- R-3-Hydroxyoctadecanoyl-acyl-carrierprotein- -> H2O + trans-octadec-2-enoyl-[acyl-carrier protein] in the cytosol. 3-hydroxyacyl-[acyl-carrier-protein] dehydratase (n-C18:0) (EC 4.2.1.59), no gene assigned.
- H+ + NADPH + 3-oxo-cis-vacc-11-enoyl-[acyl-carrier protein] <-> NADP + (R)-3-hydroxy-cis-vacc-11-enoyl-[acyl-carrier protein] in the cytosol. 3-oxoacyl-[acyl-carrier-protein] reductase (n-C18:1) (EC 1.1.1.100), encoded by JH815513_1_290.
- (R)-3-hydroxy-cis-vacc-11-enoyl-[acyl-carrier protein] -> H2O + trans-3-cis-11-vacceoyl-[acyl-carrier protein] in the cytosol. 3-hydroxyacyl-[acyl-carrier-protein] dehydratase (n-C18:1) (EC 4.2.1.59), no gene assigned.
- H+ + NADH + trans-3-cis-11-vacceoyl-[acyl-carrier protein] <-> NAD + Octadecenoyl-ACP in the cytosol. enoyl-[acyl-carrier-protein] reductase (NADH) (n-C18:1) (EC 1.3.1.9), encoded by JH815518_1_132.
- H+ + NADPH + trans-3-cis-11-vacceoyl-[acyl-carrier protein] <-> NADP + Octadecenoyl-ACP in the cytosol. enoyl-[acyl-carrier-protein] reductase (NADPH) (n-C18:1) (EC 1.3.1.10, 1.3.1.104, 1.3.1.39), encoded by JH815518_1_132.
- H2O + Octadecanoyl-ACP -> H+ + ACP + ocdca in the cytosol. fatty-acyl-ACP hydrolase (EC 3.1.2.14), no gene assigned.